# Metabolic pathways - Streptococcus oriscaviae (part 4 of 5)
KEGG pathway sos01100
Organism: Streptococcus oriscaviae (Prokaryotes > Bacteria > Bacilli > Streptococcus)
Projected from a reference pathway through KEGG orthologs, so not all of it need apply to this organism.

## Further reactions
* GTP <=> Guanosine 3'-diphosphate 5'-triphosphate. ATP + GTP <=> AMP + Guanosine 3'-diphosphate 5'-triphosphate (R00429, EC 2.7.6.5). Catalysed by GTP diphosphokinase / guanosine-3',5'-bis(diphosphate) 3'-diphosphatase: INT76_06625; GTP pyrophosphokinase: INT76_02055, INT76_10375.
* Guanosine 3',5'-bis(diphosphate) <=> GDP. Guanosine 3',5'-bis(diphosphate) + H2O <=> GDP + Diphosphate (R00336, EC 3.1.7.2). Catalysed by GTP diphosphokinase / guanosine-3',5'-bis(diphosphate) 3'-diphosphatase: INT76_06625.
* GDP <=> GTP. GTP + Pyruvate <=> GDP + Phosphoenolpyruvate (R00430, EC 2.7.1.40). Catalysed by pyruvate kinase: pyk.
* Guanine <=> GMP. GMP + Diphosphate <=> Guanine + 5-Phospho-alpha-D-ribose 1-diphosphate (R01229, EC 2.4.2.8). Catalysed by hypoxanthine phosphoribosyltransferase: hpt (INT76_07165).
* Xanthine <=> Xanthosine 5'-phosphate. Xanthosine 5'-phosphate + Diphosphate <=> Xanthine + 5-Phospho-alpha-D-ribose 1-diphosphate (R02142, EC 2.4.2.8). Catalysed by hypoxanthine phosphoribosyltransferase: hpt.
* Xanthosine 5'-phosphate <=> Xanthosine. Xanthosine 5'-phosphate + H2O <=> Xanthosine + Orthophosphate (R02719, EC 3.1.3.5). Catalysed by 5'-nucleotidase / UDP-sugar diphosphatase: INT76_06880.
* Xanthosine <=> Xanthine. Xanthosine + Orthophosphate <=> Xanthine + alpha-D-Ribose 1-phosphate (R02297, EC 2.4.2.1). Catalysed by purine-nucleoside phosphorylase: INT76_00680; purine-nucleoside phosphorylase: deoD.
* dGTP <=> dGMP. dGTP + H2O <=> dGMP + Diphosphate (R01855, EC 3.6.1.-). Catalysed by XTP/dITP diphosphohydrolase: INT76_04290.
* Deoxyguanosine <=> dGMP. dGMP + H2O <=> Deoxyguanosine + Orthophosphate (R01968, EC 3.1.3.5). Catalysed by 5'-nucleotidase / UDP-sugar diphosphatase: INT76_06880.
* Deoxyguanosine <=> Guanine. Deoxyguanosine + Orthophosphate <=> Guanine + 2-Deoxy-D-ribose 1-phosphate (R01969, EC 2.4.2.1). Catalysed by purine-nucleoside phosphorylase: INT76_00680; purine-nucleoside phosphorylase: deoD.
* GTP <=> dGTP. GTP + Formate <=> dGTP + CO2 + H2O (R11633, EC 1.1.98.6). Catalysed by ribonucleoside-triphosphate reductase (formate): nrdD (INT76_06885).
* Dihydrofolate <=> Folate. Dihydrofolate + NAD+ <=> Folate + NADH + H+ (R02235, EC 1.5.1.3). Catalysed by dihydrofolate reductase: INT76_01400.
* Folate <=> Tetrahydrofolate. Tetrahydrofolate + 2 NAD+ <=> Folate + 2 NADH + 2 H+ (R00937, EC 1.5.1.3). Catalysed by dihydrofolate reductase: INT76_01400.
* Folinic acid <=> 5,10-Methenyltetrahydrofolate. ATP + Folinic acid + H+ <=> ADP + Orthophosphate + 5,10-Methenyltetrahydrofolate (R02301, EC 6.3.3.2). Catalysed by 5-formyltetrahydrofolate cyclo-ligase: INT76_07860.
* Tetrahydrofolate <=> 10-Formyltetrahydrofolate. L-Methionyl-tRNA + 10-Formyltetrahydrofolate <=> Tetrahydrofolate + N-Formylmethionyl-tRNA (R03940, EC 2.1.2.9). Catalysed by methionyl-tRNA formyltransferase: fmt (INT76_04410).
* Tetrahydrofolate <=> 5,10-Methenyltetrahydrofolate. 5'-Phosphoribosylglycinamide + 5,10-Methenyltetrahydrofolate + H2O <=> 5'-Phosphoribosyl-N-formylglycinamide + Tetrahydrofolate (R04326, EC 2.1.2.2). Catalysed by phosphoribosylglycinamide formyltransferase 1: purN.
* Folate <=> Tetrahydrofolate. Tetrahydrofolate + 2 NADP+ <=> Folate + 2 NADPH + 2 H+ (R00940, EC 1.5.1.3). Catalysed by dihydrofolate reductase: INT76_01400.
* Dihydrofolate <=> Folate. Dihydrofolate + NADP+ <=> Folate + NADPH + H+ (R02236, EC 1.5.1.3). Catalysed by dihydrofolate reductase: INT76_01400.
* L-Methionine <=> Methanethiol. O-Acetyl-L-homoserine + Methanethiol <=> L-Methionine + Acetate (R00651, EC 2.5.1.49). Catalysed by O-acetylhomoserine (thiol)-lyase: INT76_01800.
* P1,P4-Bis(5'-adenosyl)tetraphosphate <=> ADP. P1,P4-Bis(5'-adenosyl)tetraphosphate + H2O <=> 2 ADP (R00125, EC 3.6.1.41). Catalysed by bis(5'-nucleosyl)-tetraphosphatase (symmetrical): yqeK (INT76_08575).
* Adenosine <=> Adenine. Adenosine + Orthophosphate <=> Adenine + alpha-D-Ribose 1-phosphate (R01561, EC 2.4.2.1). Catalysed by purine-nucleoside phosphorylase: INT76_00680; purine-nucleoside phosphorylase: deoD.
* AMP <=> Adenine. AMP + Diphosphate <=> Adenine + 5-Phospho-alpha-D-ribose 1-diphosphate (R00190, EC 2.4.2.7). Catalysed by adenine phosphoribosyltransferase: INT76_00285.
* dATP <=> dADP. dATP + Pyruvate <=> dADP + Phosphoenolpyruvate (R01138, EC 2.7.1.40). Catalysed by pyruvate kinase: pyk.
* dADP <=> dAMP. ATP + dAMP <=> ADP + dADP (R01547, EC 2.7.4.3). Catalysed by adenylate kinase: INT76_06425.
* dAMP <=> Deoxyadenosine. dAMP + H2O <=> Deoxyadenosine + Orthophosphate (R02088, EC 3.1.3.5). Catalysed by 5'-nucleotidase / UDP-sugar diphosphatase: INT76_06880.
* Deoxyadenosine <=> Deoxyinosine. Deoxyadenosine + H2O <=> Deoxyinosine + Ammonia (R02556, EC 3.5.4.4). Catalysed by adenosine deaminase: INT76_00825.
* Deoxyadenosine <=> Adenine. Deoxyadenosine + Orthophosphate <=> Adenine + 2-Deoxy-D-ribose 1-phosphate (R02557, EC 2.4.2.1). Catalysed by purine-nucleoside phosphorylase: INT76_00680; purine-nucleoside phosphorylase: deoD.
* ATP <=> dATP. ATP + Formate <=> dATP + CO2 + H2O (R11634, EC 1.1.98.6). Catalysed by ribonucleoside-triphosphate reductase (formate): nrdD.
* L-Methionine <=> L-Methionine S-oxide. L-Methionine + Thioredoxin disulfide + H2O <=> L-Methionine S-oxide + Thioredoxin (R02025, EC 1.8.4.14). Catalysed by L-methionine (R)-S-oxide reductase: INT76_03495.
* 1-(5'-Phosphoribosyl)-5-amino-4-imidazolecarboxamide <=> 5-Amino-4-imidazolecarboxyamide. 1-(5'-Phosphoribosyl)-5-amino-4-imidazolecarboxamide + Diphosphate <=> 5-Amino-4-imidazolecarboxyamide + 5-Phospho-alpha-D-ribose 1-diphosphate (R04378, EC 2.4.2.7). Catalysed by adenine phosphoribosyltransferase: INT76_00285.
* Hypoxanthine <=> Deoxyinosine. Deoxyinosine + Orthophosphate <=> Hypoxanthine + 2-Deoxy-D-ribose 1-phosphate (R02748, EC 2.4.2.1). Catalysed by purine-nucleoside phosphorylase: INT76_00680; purine-nucleoside phosphorylase: deoD.
* IMP <=> Hypoxanthine. IMP + Diphosphate <=> Hypoxanthine + 5-Phospho-alpha-D-ribose 1-diphosphate (R01132, EC 2.4.2.8). Catalysed by hypoxanthine phosphoribosyltransferase: hpt.
* IMP <=> GMP. IMP + Ammonia + NADP+ <=> GMP + NADPH + H+ (R01134, EC 1.7.1.7). Catalysed by GMP reductase: guaC (INT76_01500).
* Dimethylallyl diphosphate <=> tRNA containing 6-isopentenyladenosine. Dimethylallyl diphosphate + tRNA adenine <=> Diphosphate + tRNA containing 6-isopentenyladenosine (R01122, EC 2.5.1.75). Catalysed by tRNA dimethylallyltransferase: miaA (INT76_00235).
* 3-Methyl-2-oxobutanoic acid <=> L-Valine. L-Valine + Pyruvate <=> 3-Methyl-2-oxobutanoic acid + L-Alanine (R01215, EC 2.6.1.66). Catalysed by alanine-synthesizing transaminase: INT76_05650.
* 2-Oxobutanoate <=> Propanoyl-CoA. 2-Oxobutanoate + CoA <=> Propanoyl-CoA + Formate (R06987, EC 2.3.1.54). Catalysed by formate C-acetyltransferase: pflB.
* D-Fructose <=> D-Fructose 6-phosphate. ATP + D-Fructose <=> ADP + D-Fructose 6-phosphate (R00760, EC 2.7.1.4). Catalysed by fructokinase: INT76_08485.
* D-Fructose 1-phosphate <=> Glycerone phosphate. D-Fructose 1-phosphate <=> Glycerone phosphate + D-Glyceraldehyde (R02568, EC 4.1.2.13). Catalysed by fructose-bisphosphate aldolase, class II: INT76_05595.
* D-Fructose 1-phosphate <=> D-Fructose 1,6-bisphosphate. ATP + D-Fructose 1-phosphate <=> ADP + D-Fructose 1,6-bisphosphate (R13203, EC 2.7.1.56). Catalysed by 1-phosphofructokinase: pfkB (INT76_01350).
* D-Mannose <=> D-Mannose 6-phosphate. Protein N(pi)-phospho-L-histidine + D-Mannose <=> Protein histidine + D-Mannose 6-phosphate (R02630, EC 2.7.1.191). Catalysed by mannose PTS system EIIA component: INT76_09935; mannose PTS system EIIAB component: INT76_05025; mannose PTS system EIIC component: INT76_05030, INT76_09925; mannose PTS system EIID component: INT76_05035, INT76_09930.
* D-Fructose <=> D-Fructose 1-phosphate. Protein N(pi)-phospho-L-histidine + D-Fructose <=> Protein histidine + D-Fructose 1-phosphate (R03232, EC 2.7.1.202). Catalysed by fructose PTS system EIIBC or EIIC component: INT76_01355.
* alpha-D-Glucose <=> beta-D-Glucose (R01602, EC 5.1.3.3). Catalysed by aldose 1-epimerase: INT76_09940.
* beta-D-Glucose <=> beta-D-Glucose 6-phosphate. ATP + beta-D-Glucose <=> ADP + beta-D-Glucose 6-phosphate (R01600, EC 2.7.1.2). Catalysed by glucokinase: INT76_01390.
* CTP <=> CMP. CTP + H2O <=> CMP + Diphosphate (R00515, EC 3.6.1.-). Catalysed by nucleoside triphosphate pyrophosphatase: INT76_03270.
* CMP <=> Cytidine. CMP + H2O <=> Cytidine + Orthophosphate (R00511, EC 3.1.3.5, 3.1.3.-). Catalysed by 5'-nucleotidase / UDP-sugar diphosphatase: INT76_06880; pyrimidine 5'-nucleotidase: INT76_00920.
* Cytidine <=> Uridine. Cytidine + H2O <=> Uridine + Ammonia (R01878, EC 3.5.4.5). Catalysed by cytidine deaminase: INT76_02130.
* Cytidine <=> Cytosine. Cytidine + Orthophosphate <=> Cytosine + alpha-D-Ribose 1-phosphate (R02296, EC 2.4.2.2). Catalysed by pyrimidine-nucleoside phosphorylase: INT76_02140.
* CMP <=> Cytidine. ATP + Cytidine <=> ADP + CMP (R00513, EC 2.7.1.48). Catalysed by uridine kinase: udk (INT76_03530).
* CMP <=> Cytidine. UTP + Cytidine <=> UDP + CMP (R00516). Catalysed by uridine kinase: udk.
* CMP <=> Cytidine. GTP + Cytidine <=> GDP + CMP (R00517, EC 2.7.1.48). Catalysed by uridine kinase: udk.
* CMP <=> Cytidine. dATP + Cytidine <=> dADP + CMP (R01548). Catalysed by uridine kinase: udk.
* CMP <=> Cytidine. dGTP + Cytidine <=> dGDP + CMP (R02091). Catalysed by uridine kinase: udk.
* CMP <=> Cytidine. dCTP + Cytidine <=> dCDP + CMP (R02371). Catalysed by uridine kinase: udk.
* CMP <=> Cytidine. dUTP + Cytidine <=> dUDP + CMP (R02372). Catalysed by uridine kinase: udk.
* CDP <=> CMP. ATP + CMP <=> ADP + CDP (R00512, EC 2.7.4.25). Catalysed by CMP/dCMP kinase: INT76_00415.
* dUDP <=> dUMP. ATP + dUMP <=> ADP + dUDP (R02098, EC 2.7.4.9). Catalysed by dTMP kinase: INT76_02965.
* dUMP <=> dCMP. dCMP + H2O <=> dUMP + Ammonia (R01663, EC 3.5.4.12). Catalysed by dCMP deaminase: INT76_03465.
* dUTP <=> UTP. UTP + Formate <=> dUTP + CO2 + H2O (R11635, EC 1.1.98.6). Catalysed by ribonucleoside-triphosphate reductase (formate): nrdD.
* CTP <=> dCTP. CTP + Formate <=> dCTP + CO2 + H2O (R11636, EC 1.1.98.6). Catalysed by ribonucleoside-triphosphate reductase (formate): nrdD.
* L-Serine <=> Dehydroalanine. L-Serine <=> Dehydroalanine + H2O (R00590, EC 4.3.1.17). Catalysed by L-serine dehydratase: sdaAA, sdaAB.
* L-Serine <=> 5,10-Methylenetetrahydromethanopterin. L-Serine + 5,6,7,8-Tetrahydromethanopterin <=> 5,10-Methylenetetrahydromethanopterin + Glycine + H2O (R09099, EC 2.1.2.1). Catalysed by glycine hydroxymethyltransferase: INT76_01550.
* Chitobiose <=> N-Acetyl-D-glucosamine. Chitobiose + H2O <=> 2 N-Acetyl-D-glucosamine (R00022, EC 3.2.1.52). Catalysed by beta-N-acetylhexosaminidase: INT76_09435.
* Hydroxyproline <=> L-1-Pyrroline-3-hydroxy-5-carboxylate. Hydroxyproline + NAD+ <=> L-1-Pyrroline-3-hydroxy-5-carboxylate + NADH + H+ (R03291, EC 1.5.1.2). Catalysed by pyrroline-5-carboxylate reductase: proC.
* Hydroxyproline <=> L-1-Pyrroline-3-hydroxy-5-carboxylate. Hydroxyproline + NADP+ <=> L-1-Pyrroline-3-hydroxy-5-carboxylate + NADPH + H+ (R03293, EC 1.5.1.2). Catalysed by pyrroline-5-carboxylate reductase: proC.
* alpha-D-Ribose 1-phosphate <=> D-Ribose 5-phosphate (R01057, EC 5.4.2.2, 5.4.2.7). Catalysed by phosphoglucomutase: INT76_02015; phosphopentomutase: INT76_00660.
* UMP <=> UTP. UTP + H2O <=> UMP + Diphosphate (R00662, EC 3.6.1.-). Catalysed by nucleoside triphosphate pyrophosphatase: INT76_03270.
* UMP <=> Uridine. UMP + H2O <=> Uridine + Orthophosphate (R00963, EC 3.1.3.5, 3.1.3.-). Catalysed by 5'-nucleotidase / UDP-sugar diphosphatase: INT76_06880; pyrimidine 5'-nucleotidase: INT76_00920.
* UMP <=> Uracil. UMP + Diphosphate <=> Uracil + 5-Phospho-alpha-D-ribose 1-diphosphate (R00966, EC 2.4.2.9). Catalysed by uracil phosphoribosyltransferase: upp (INT76_03025); pyrimidine operon attenuation protein / uracil phosphoribosyltransferase: pyrR (INT76_01280).
* UMP <=> Uridine. UTP + Uridine <=> UDP + UMP (R00967). Catalysed by uridine kinase: udk.
* UMP <=> Uridine. GTP + Uridine <=> GDP + UMP (R00968, EC 2.7.1.48). Catalysed by uridine kinase: udk.
* UMP <=> Uridine. ITP + Uridine <=> IDP + UMP (R00970). Catalysed by uridine kinase: udk.
* UMP <=> Uridine. dGTP + Uridine <=> dGDP + UMP (R01880). Catalysed by uridine kinase: udk.
* UMP <=> Uridine. dTTP + Uridine <=> dTDP + UMP (R02097). Catalysed by uridine kinase: udk.
* UMP <=> Uridine. dCTP + Uridine <=> dCDP + UMP (R02327). Catalysed by uridine kinase: udk.
* UMP <=> Uridine. dUTP + Uridine <=> dUDP + UMP (R02332). Catalysed by uridine kinase: udk.
* Thiamin diphosphate <=> Thiamin monophosphate. Thiamin diphosphate + H2O <=> Thiamin monophosphate + Orthophosphate (R00615, EC 3.6.1.-). Catalysed by ribosome biogenesis GTPase / thiamine phosphate phosphatase: rsgA.
* Thiamin diphosphate <=> Thiamin triphosphate. Thiamin diphosphate + ADP <=> Thiamin triphosphate + AMP (R11319, EC 2.7.4.3). Catalysed by adenylate kinase: INT76_06425.
* Inositol 1-phosphate <=> myo-Inositol. Inositol 1-phosphate + H2O <=> myo-Inositol + Orthophosphate (R01185, EC 3.1.3.25). Catalysed by myo-inositol-1(or 4)-monophosphatase: INT76_02225.
* L-Homocysteine <=> L-Methionine. S-Methyl-L-methionine + L-Homocysteine <=> 2 L-Methionine (R11063, EC 2.1.1.10). Catalysed by homocysteine S-methyltransferase: mmuM (INT76_07985).
* UDP-N-acetylmuramoyl-L-alanyl-gamma-D-glutamyl-meso-2,6-diaminopimelate <=> UDP-N-acetylmuramoyl-L-alanyl-D-glutamyl-6-carboxy-L-lysyl-D-alanyl-D-alanine. ATP + UDP-N-acetylmuramoyl-L-alanyl-gamma-D-glutamyl-meso-2,6-diaminopimelate + D-Alanyl-D-alanine <=> ADP + Orthophosphate + UDP-N-acetylmuramoyl-L-alanyl-D-glutamyl-6-carboxy-L-lysyl-D-alanyl-D-alanine (R04617, EC 6.3.2.10). Catalysed by UDP-N-acetylmuramoyl-tripeptide--D-alanyl-D-alanine ligase: INT76_10595.
* UDP-N-acetylmuramoyl-L-alanyl-D-glutamyl-6-carboxy-L-lysyl-D-alanyl-D-alanine <=> Undecaprenyl-diphospho-N-acetylmuramoyl-L-alanyl-D-glutamyl-meso-2,6-diaminopimeloyl-D-alanyl-D-alanine. UDP-N-acetylmuramoyl-L-alanyl-D-glutamyl-6-carboxy-L-lysyl-D-alanyl-D-alanine + di-trans,poly-cis-Undecaprenyl phosphate <=> UMP + Undecaprenyl-diphospho-N-acetylmuramoyl-L-alanyl-D-glutamyl-meso-2,6-diaminopimeloyl-D-alanyl-D-alanine (R05630, EC 2.7.8.13). Catalysed by phospho-N-acetylmuramoyl-pentapeptide-transferase: INT76_09715.
* Undecaprenyl-diphospho-N-acetylmuramoyl-L-alanyl-D-glutamyl-meso-2,6-diaminopimeloyl-D-alanyl-D-alanine <=> Undecaprenyl-diphospho-N-acetylmuramoyl-(N-acetylglucosamine)-L-alanyl-D-glutamyl-meso-2,6-diaminopimeloyl-D-alanyl-D-alanine. Undecaprenyl-diphospho-N-acetylmuramoyl-L-alanyl-D-glutamyl-meso-2,6-diaminopimeloyl-D-alanyl-D-alanine + UDP-N-acetyl-alpha-D-glucosamine <=> Undecaprenyl-diphospho-N-acetylmuramoyl-(N-acetylglucosamine)-L-alanyl-D-glutamyl-meso-2,6-diaminopimeloyl-D-alanyl-D-alanine + UDP (R05032, EC 2.4.1.227). Catalysed by UDP-N-acetylglucosamine--N-acetylmuramyl-(pentapeptide) pyrophosphoryl-undecaprenol N-acetylglucosamine transferase: INT76_03855.
* Sucrose <=> D-Glucose + D-Fructose. Sucrose + H2O <=> D-Fructose + D-Glucose (R00801, EC 3.2.1.26). Catalysed by beta-fructofuranosidase: INT76_08465, INT76_08475, INT76_09330, INT76_10075.
* Sucrose <=> D-Glucose 1-phosphate. Sucrose + Orthophosphate <=> D-Fructose + D-Glucose 1-phosphate (R00803, EC 2.4.1.7). Catalysed by sucrose phosphorylase: gtfA (INT76_03035).
* alpha,alpha'-Trehalose 6-phosphate <=> D-Glucose. H2O + alpha,alpha'-Trehalose 6-phosphate <=> D-Glucose + D-Glucose 6-phosphate (R00837, EC 3.2.1.93). Catalysed by trehalose-6-phosphate hydrolase: treC (INT76_08670).
* Cellobiose <=> D-Glucose. Cellobiose + H2O <=> 2 D-Glucose (R00306, EC 3.2.1.21). Catalysed by beta-glucosidase: INT76_09405, INT76_09410.
* Cellodextrin <=> Cellobiose. Cellodextrin + (n-2) H2O <=> (n-2) D-Glucose + Cellobiose (R02887, EC 3.2.1.21). Catalysed by beta-glucosidase: INT76_09405, INT76_09410.
* beta-D-Glucoside <=> D-Glucose. beta-D-Glucoside + H2O <=> D-Glucose + ROH (R03527, EC 3.2.1.21). Catalysed by beta-glucosidase: INT76_09405, INT76_09410.
* L-Xylulose <=> L-Xylulose 1-phosphate. ATP + L-Xylulose <=> ADP + L-Xylulose 1-phosphate (R01902, EC 2.7.1.5). Catalysed by rhamnulokinase: rhaB (INT76_09450).
* L-Xylulose 1-phosphate <=> Glycolaldehyde. L-Xylulose 1-phosphate <=> Glycerone phosphate + Glycolaldehyde (R01785, EC 4.1.2.19). Catalysed by rhamnulose-1-phosphate aldolase: rhaD (INT76_09460).
* O-Succinyl-L-homoserine <=> 2-Oxobutanoate. O-Succinyl-L-homoserine + H2O <=> 2-Oxobutanoate + Succinate + Ammonia (R00999, EC 2.5.1.48). Catalysed by cystathionine gamma-synthase: INT76_03070.
* O-Succinyl-L-homoserine <=> L-Homocysteine. O-Succinyl-L-homoserine + Hydrogen sulfide <=> L-Homocysteine + Succinate (R01288, EC 2.5.1.48). Catalysed by cystathionine gamma-synthase: INT76_03070.
* (Indol-3-yl)acetamide <=> Indole-3-acetate. (Indol-3-yl)acetamide + H2O <=> Indole-3-acetate + Ammonia (R03096, EC 3.5.1.4). Catalysed by amidase: INT76_05255.
* Nicotinate D-ribonucleotide <=> Nicotinate D-ribonucleoside. Nicotinate D-ribonucleotide + H2O <=> Nicotinate D-ribonucleoside + Orthophosphate (R03346, EC 3.1.3.5). Catalysed by 5'-nucleotidase / UDP-sugar diphosphatase: INT76_06880.
* Nicotinate D-ribonucleoside <=> Nicotinate. Nicotinate D-ribonucleoside + Orthophosphate <=> Nicotinate + alpha-D-Ribose 1-phosphate + H+ (R02295, EC 2.4.2.1). Catalysed by purine-nucleoside phosphorylase: INT76_00680; purine-nucleoside phosphorylase: deoD.
* NAD+ <=> NADP+. ATP + NAD+ <=> ADP + NADP+ (R00104, EC 2.7.1.23). Catalysed by NAD+ kinase: INT76_02050.
* dGDP <=> dGTP. dGTP + Pyruvate <=> dGDP + Phosphoenolpyruvate (R01858, EC 2.7.1.40). Catalysed by pyruvate kinase: pyk.
* dGDP <=> dGMP. ATP + dGMP <=> ADP + dGDP (R02090, EC 2.7.4.8). Catalysed by guanylate kinase: gmk.
* dCDP <=> dCMP. ATP + dCMP <=> ADP + dCDP (R01665, EC 2.7.4.25). Catalysed by CMP/dCMP kinase: INT76_00415.
* L-Alanine <=> Pyruvate. L-Alanine + NAD+ + H2O <=> Pyruvate + Ammonia + NADH + H+ (R00396, EC 1.4.1.1). Catalysed by alanine dehydrogenase: ald (INT76_10160).
* L-Alanine <=> D-Alanine (R00401, EC 5.1.1.1). Catalysed by alanine racemase: INT76_05140.
* 2,3-Dihydroxytoluene <=> 2-Hydroxy-6-keto-2,4-heptadienoate. 2,3-Dihydroxytoluene + Oxygen <=> 2-Hydroxy-6-keto-2,4-heptadienoate (R04089, EC 1.13.11.2). Catalysed by catechol 2,3-dioxygenase: INT76_04090.
* L-Citrulline <=> L-Arginine. L-Arginine + H2O <=> L-Citrulline + Ammonia (R00552, EC 3.5.3.6). Catalysed by arginine deiminase: arcA (INT76_03165).
* 4-Guanidinobutanamide <=> 4-Guanidinobutanoate. 4-Guanidinobutanamide + H2O <=> 4-Guanidinobutanoate + Ammonia (R03180, EC 3.5.1.4). Catalysed by amidase: INT76_05255.
* Indole <=> L-Tryptophan. L-Serine + Indole <=> L-Tryptophan + H2O (R00674, EC 4.2.1.20). Catalysed by tryptophan synthase beta chain: trpB.
* Pyridoxamine phosphate <=> Pyridoxamine. ATP + Pyridoxamine <=> ADP + Pyridoxamine phosphate (R02493, EC 2.7.1.35). Catalysed by pyridoxine kinase: INT76_05215.
* O-Phospho-L-serine <=> L-Cysteine. O-Phospho-L-serine + Hydrogen sulfide <=> L-Cysteine + Orthophosphate (R07274, EC 2.5.1.47). Catalysed by cysteine synthase: cysK.
* Thymine <=> Thymidine. Thymidine + Orthophosphate <=> Thymine + 2-Deoxy-D-ribose 1-phosphate (R01570, EC 2.4.2.2). Catalysed by pyrimidine-nucleoside phosphorylase: INT76_02140.
* Thymidine <=> dTMP. ATP + Thymidine <=> ADP + dTMP (R01567, EC 2.7.1.21). Catalysed by thymidine kinase: INT76_01525.
* dTTP <=> dTMP. dTTP + H2O <=> dTMP + Diphosphate (R11323, EC 3.6.1.-). Catalysed by nucleoside triphosphate pyrophosphatase: INT76_03270.
* Thymidine <=> dTMP. dTMP + H2O <=> Thymidine + Orthophosphate (R01569, EC 3.1.3.5, 3.1.3.-). Catalysed by 5'-nucleotidase / UDP-sugar diphosphatase: INT76_06880; pyrimidine 5'-nucleotidase: INT76_00920.
* Biotin <=> Biotinyl-5'-AMP. ATP + Biotin <=> Diphosphate + Biotinyl-5'-AMP (R01074, EC 6.3.4.15). Catalysed by BirA family transcriptional regulator, biotin operon repressor / biotin---[acetyl-CoA-carboxylase] ligase: birA (INT76_03480).
* Biotinyl-5'-AMP <=> Holo-[carboxylase]. Biotinyl-5'-AMP + Apo-[carboxylase] <=> AMP + Holo-[carboxylase] (R05145, EC 6.3.4.15). Catalysed by BirA family transcriptional regulator, biotin operon repressor / biotin---[acetyl-CoA-carboxylase] ligase: birA.
* HCO3- <=> CO2. HCO3- + H+ <=> CO2 + H2O (R10092, EC 4.2.1.1). Catalysed by carbonic anhydrase: INT76_07930.
* Starch <=> Dextrin. Starch <=> Dextrin + Maltose (R02112, EC 3.2.1.133). Catalysed by cyclomaltodextrinase / maltogenic alpha-amylase / neopullulanase: INT76_10770.
* Cyclomaltodextrin <=> Maltodextrin. Cyclomaltodextrin + H2O <=> Maltodextrin (R03122, EC 3.2.1.54). Catalysed by cyclomaltodextrinase / maltogenic alpha-amylase / neopullulanase: INT76_10770.
* Maltodextrin <=> Maltose. Maltodextrin + H2O <=> Maltose (R11262, EC 3.2.1.133). Catalysed by cyclomaltodextrinase / maltogenic alpha-amylase / neopullulanase: INT76_10770.
* Maltose <=> D-Glucose. Amylose + n D-Glucose <=> n Maltose (R05196, EC 2.4.1.25). Catalysed by 4-alpha-glucanotransferase: malQ.
* Tetrahydrobiopterin <=> 7,8-Dihydrobiopterin. Tetrahydrobiopterin + NADP+ <=> 7,8-Dihydrobiopterin + NADPH + H+ (R11765, EC 1.5.1.3). Catalysed by dihydrofolate reductase: INT76_01400.
* Naringenin 7-O-beta-D-glucoside <=> Naringin. Naringin + H2O <=> Naringenin 7-O-beta-D-glucoside + beta-L-Rhamnose (R13064, EC 3.2.1.40). Catalysed by alpha-L-rhamnosidase: INT76_09380, INT76_09440.
* Naringenin <=> Naringenin 7-O-beta-D-glucoside. Naringenin 7-O-beta-D-glucoside + H2O <=> Naringenin + beta-D-Glucose (R13081, EC 3.2.1.21). Catalysed by beta-glucosidase: INT76_09405, INT76_09410.
* N-Acetylneuraminate <=> N-Acetyl-D-mannosamine. N-Acetylneuraminate <=> N-Acetyl-D-mannosamine + Pyruvate (R01811, EC 4.1.3.3). Catalysed by N-acetylneuraminate lyase: INT76_10265.
* (S)-4-Hydroxymandelonitrile <=> Dhurrin. Dhurrin + H2O <=> (S)-4-Hydroxymandelonitrile + beta-D-Glucose (R10035, EC 3.2.1.21). Catalysed by beta-glucosidase: INT76_09405, INT76_09410.
* Propanoate <=> Propanoyl phosphate. ATP + Propanoate <=> ADP + Propanoyl phosphate (R01353, EC 2.7.2.1). Catalysed by acetate kinase: INT76_06190.
* Propanoate <=> Acrylic acid. Propanoate + NAD+ <=> Acrylic acid + NADH + H+ (R13136, EC 1.3.1.125). Catalysed by acrylate reductase: INT76_00535.
* D-Galactosamine 6-phosphate <=> D-Tagatose 6-phosphate. D-Galactosamine 6-phosphate + H2O <=> D-Tagatose 6-phosphate + Ammonia (R08365, EC 3.5.99.-). Catalysed by D-galactosamine 6-phosphate deaminase/isomerase: INT76_05730.
* D-Tagatose 6-phosphate <=> D-Tagatose 1,6-bisphosphate. D-Tagatose 6-phosphate + ATP <=> D-Tagatose 1,6-bisphosphate + ADP (R03236, EC 2.7.1.11, 2.7.1.144). Catalysed by 6-phosphofructokinase 1: pfkA; tagatose 6-phosphate kinase: INT76_09105.
* D-Tagatose 1,6-bisphosphate <=> D-Glyceraldehyde 3-phosphate. D-Tagatose 1,6-bisphosphate <=> Glycerone phosphate + D-Glyceraldehyde 3-phosphate (R01069, EC 4.1.2.40). Catalysed by tagatose 1,6-diphosphate aldolase: lacD (INT76_05130), lacD (INT76_09110).
* D-Tagatose 6-phosphate <=> D-Tagatose 1,6-bisphosphate. CTP + D-Tagatose 6-phosphate <=> CDP + D-Tagatose 1,6-bisphosphate (R03237, EC 2.7.1.11). Catalysed by 6-phosphofructokinase 1: pfkA.
* D-Tagatose 6-phosphate <=> D-Tagatose 1,6-bisphosphate. UTP + D-Tagatose 6-phosphate <=> UDP + D-Tagatose 1,6-bisphosphate (R03238, EC 2.7.1.11). Catalysed by 6-phosphofructokinase 1: pfkA.
* D-Tagatose 6-phosphate <=> D-Tagatose 1,6-bisphosphate. ITP + D-Tagatose 6-phosphate <=> IDP + D-Tagatose 1,6-bisphosphate (R03239, EC 2.7.1.11). Catalysed by 6-phosphofructokinase 1: pfkA.
* myo-Inositol 4-phosphate <=> myo-Inositol. myo-Inositol 4-phosphate + H2O <=> myo-Inositol + Orthophosphate (R01186, EC 3.1.3.25). Catalysed by myo-inositol-1(or 4)-monophosphatase: INT76_02225.
* Agmatine <=> N-Carbamoylputrescine. Agmatine + H2O <=> N-Carbamoylputrescine + Ammonia (R01416, EC 3.5.3.12). Catalysed by agmatine deiminase: aguA (INT76_00770).
* N-Carbamoylputrescine <=> Putrescine. N-Carbamoylputrescine + H2O <=> Putrescine + CO2 + Ammonia (R01152, EC 3.5.1.53). Catalysed by N-carbamoylputrescine amidase: aguB (INT76_00775).
* Putrescine <=> N-Acetylputrescine. Acetyl-CoA + Putrescine <=> CoA + N-Acetylputrescine (R01154, EC 2.3.1.57). Catalysed by diamine N-acetyltransferase: INT76_08580.
* Agmatine <=> N1-[(S)-3-amino-3-carboxypropyl]agmatine. N1-[(S)-3-amino-3-carboxypropyl]agmatine + NADP+ + H2O <=> Agmatine + L-Aspartate 4-semialdehyde + NADPH + H+ (R13291, EC 1.5.1.55). Catalysed by carboxyaminopropylagmatine dehydrogenase: INT76_00760.
* N1-[(S)-3-amino-3-carboxypropyl]agmatine <=> N1-(3-Aminopropyl)agmatine. N1-[(S)-3-amino-3-carboxypropyl]agmatine <=> N1-(3-Aminopropyl)agmatine + CO2 (R13284, EC 4.1.1.127). Catalysed by carboxyaminopropylagmatine decarboxylase: nspC (INT76_00765).
* 3,4-Dihydroxymandelaldehyde <=> 3,4-Dihydroxyphenylethyleneglycol. 3,4-Dihydroxyphenylethyleneglycol + NAD+ <=> 3,4-Dihydroxymandelaldehyde + NADH + H+ (R04880, EC 1.1.1.1). Catalysed by acetaldehyde dehydrogenase / alcohol dehydrogenase: adhE.
* 3'-Phosphoadenylyl sulfate <=> Adenylyl sulfate. 3'-Phosphoadenylyl sulfate + H2O <=> Adenylyl sulfate + Orthophosphate (R00508, EC 3.1.3.7). Catalysed by bifunctional oligoribonuclease and PAP phosphatase NrnA: INT76_00155.
* Lactose <=> Lactose 6'-phosphate. Protein N(pi)-phospho-L-histidine + Lactose <=> Protein histidine + Lactose 6'-phosphate (R04393, EC 2.7.1.207). Catalysed by lactose PTS system EIIA component: INT76_09120; lactose PTS system EIICB component: INT76_09125.
* Lactose 6'-phosphate <=> D-Galactose 6-phosphate. Lactose 6'-phosphate + H2O <=> beta-D-Glucose + D-Galactose 6-phosphate (R03256, EC 3.2.1.85). Catalysed by 6-phospho-beta-galactosidase: lacG (INT76_09130).
* D-Galactose 6-phosphate <=> D-Tagatose 6-phosphate (R03240, EC 5.3.1.26). Catalysed by galactose-6-phosphate isomerase: lacA (INT76_09095), lacB (INT76_09100).
* Raffinose <=> Sucrose. Raffinose + H2O <=> D-Galactose + Sucrose (R01103, EC 3.2.1.22). Catalysed by alpha-galactosidase: INT76_03055, INT76_05810, INT76_09320.
* Raffinose <=> Melibiose. Raffinose + H2O <=> Melibiose + D-Fructose (R02410, EC 3.2.1.26). Catalysed by beta-fructofuranosidase: INT76_08465, INT76_08475, INT76_09330, INT76_10075.
* Melibiose <=> D-Glucose. Melibiose + H2O <=> D-Galactose + D-Glucose (R01101, EC 3.2.1.22). Catalysed by alpha-galactosidase: INT76_03055, INT76_05810, INT76_09320.
* Stachyose <=> D-Gal alpha 1->6D-Gal alpha 1->6D-Glucose. Stachyose + H2O <=> D-Gal alpha 1->6D-Gal alpha 1->6D-Glucose + D-Fructose (R03635, EC 3.2.1.26). Catalysed by beta-fructofuranosidase: INT76_08465, INT76_08475, INT76_09330, INT76_10075.
